1350_or_mb1_mdr_rdr_dp_mb2_lib_bz_fix (JorgeAEP/JorgeEspejel_MasterThesis): Riboflavin metabolism
Organism: an organism or community that the file does not name
3 reactions and 4 genes.
The model file names no subsystems; reactions are grouped by the subsystem or pathway that their identifiers have in BiGG, VMH, KEGG or MetaCyc, so a group may be only a fragment of its pathway.

- FMN + H2O => Phosphate + Riboflavin in the cytosol. Acid phosphatase (FMN) (EC 3.1.3.102, 3.1.3.2), encoded by PHODBB_02320. Rhea 35587, 35588; KEGG R00548; MetaNetX MNXR95393.
- GTP + 3 H2O => 2 5 Diamino 6 hydroxy 4 5 phosphoribosylamino pyrimidine + Formate + 2 H+ + Diphosphate in the cytosol. GTP cyclohydrolase II, encoded by PHODBB_01159 or PHODBB_02311. MetaNetX MNXR100454.
- 2 5 Diamino 6 hydroxy 4 5 phosphoribosylamino pyrimidine + H2O + H+ => 5-Amino-6-(5'-phosphoribosylamino)uracil + Ammonium in the cytosol. Diaminohydroxyphosphoribosylaminopyrimidine deaminase, encoded by PHODBB_01157. MetaNetX MNXR97430.

Genes: PHODBB_02320, PHODBB_01157, PHODBB_01159, PHODBB_02311